One subsystem of AGORA2 Acinetobacter haemolyticus CIP 64 3, a genome-scale metabolic model of Acinetobacter haemolyticus CIP 64 3, version 2.01: 24 reactions and 31 genes.

reaction | equation | compartment | EC | gene rule | PMID
Methyltransferase | 5 Methyltetrahydropteroyltri L glutamate + S-Adenosyl-L-homocysteine + H+ <=> S-Adenosyl-L-methionine + Tetrahydropteroyltri L glutamate | cytosol | 2.1.1.- | DS737_RS15290 [WP_004637464.1] or F927_RS12975 | -
S-adenosyl-L-methionine:S-adenosyl-L-methionine 3-amino-3-carboxypropyltransferase | 3 S-Adenosyl-L-methionine <=> 3 5-Methylthioadenosine + 4 H+ + Nicotianamine | cytosol | - | F927_RS09975 | -
Adenosylhomocysteinase | S-Adenosyl-L-homocysteine + H2O <=> Adenosine + L-homocysteine | cytosol | 3.3.1.1 | (F927_RS05115 or ahcY [WP_004638491.1]) or WP_005084747.1 | -
O-Acetyl-L-homoserine acetate-lyase | O-Acetyl-L-homoserine + Reduced thioredoxin + thiosulfate(2-) <=> Acetate + H+ + L-homocysteine + Sulfite + Oxidized thioredoxin | cytosol | 2.5.1.49 | F927_RS01315 or F927_RS15470 | -
cysteine synthase (Thiosulfate) | O-Acetyl-L-serine + Reduced thioredoxin + thiosulfate(2-) <=> Acetate + L-cysteine + H+ + Sulfite + Oxidized thioredoxin | cytosol | 2.5.1.47 | F927_RS09975 | -
Cysteine Desulfhydrase | L-cysteine + H2O => Hydrogen sulfide + Ammonium + Pyruvate | cytosol | 4.4.1.1 | F927_RS14670 or WP_005086842.1 | -
O-acetylhomoserine (thiol)-lyase | O-Acetyl-L-homoserine + Hydrogen sulfide => Acetate + H+ + L-homocysteine | cytosol | 2.5.1.49 | 1217659.3.1220.peg or 1217659.3.715.peg | -
Cystathionine Beta-Synthase | L-homocysteine + L-serine => L-cystathionine + H2O | cytosol | 4.2.1.22 | 1217659.3.2959_5.peg or 1217659.3.53_7.peg | -
cystathionine b-lyase | L-cystathionine + H2O => L-homocysteine + Ammonium + Pyruvate | cytosol | 4.4.1.8 | 1217659.3.556_18.peg | -
Methionine Synthase | 5-Methyltetrahydrofolate + L-homocysteine => H+ + L-methionine + 5,6,7,8-Tetrahydrofolate | cytosol | 2.1.1.13 | 1217659.3.3040.peg | -
Methionine Adenosyltransferase | ATP + H2O + L-methionine => S-Adenosyl-L-methionine + phosphate + Diphosphate | cytosol | 2.5.1.6 | F927_RS02025 | -
L-methionine-S-oxide reductase, reversible | L-Methionine Sulfoxide + Reduced thioredoxin <=> H2O + L-methionine + Oxidized thioredoxin | cytosol | 1.8.4.13, 1.8.4.14 | F927_RS08405 | -
5 methyltetrahydropteroyltriglutamate homocysteine S methyltransferase | 5 Methyltetrahydropteroyltri L glutamate + L-homocysteine => L-methionine + Tetrahydropteroyltri L glutamate | cytosol | 2.1.1.14 | 1217659.3.227_18.peg | -
3-sulfolactate bisulfite-lyase | 3-Sulfolactate <=> H+ + Pyruvate + Sulfite | cytosol | - | F927_RS11515 or gloA [WP_004639634.1] | -
3-Mercaptopyruvate:Cyanide Sulfurtransferase | 3-mercaptopyruvate + Sulfite => Pyruvate + thiosulfate(2-) | cytosol | 2.8.1.2 | F927_RS02085 | -
cysteine synthase | O-Acetyl-L-serine + Hydrogen sulfide => Acetate + L-cysteine + H+ | cytosol | 2.5.1.47 | 1217659.3.2959_5.peg or 1217659.3.53_7.peg | -
O-succinylhomoserine lyase (H2S), irreversible | Hydrogen sulfide + O-Succinyl-L-homoserine => H+ + L-homocysteine + Succinate | cytosol | 4.2.99.9 | F927_RS01315 or WP_005080799.1 or F927_RS15470 | -
S-adenosylhomocysteine nucleosidase reversible | S-Adenosyl-L-homocysteine + H2O <=> Adenine + S-Ribosyl-L-homocysteine | cytosol | 3.2.2.9 | (F927_RS13585 or F927_RS03145) and (F927_RS13585 or F927_RS03145) | -
homoserine O-trans-acetylase | Acetyl-CoA + L-homoserine <=> O-Acetyl-L-homoserine + CoA | cytosol | 2.3.1.31 | 1217659.3.480.peg | -
3-Mercaptopyruvate Sulfurtransferase | hydrogen cyanide + 3-mercaptopyruvate => H+ + Pyruvate + thiocyanate | cytosol | 2.8.1.2 | F927_RS02085 | -
RE3009C | Phosphoadenosine phosphosulfate + Reduced thioredoxin => 2 H+ + adenosine 3,5-bismonophosphate(4-) + Sulfite + Oxidized thioredoxin | cytosol | - | F927_RS07280 and F927_RS07280 | -
Serine acetyltransferase (EC 2.3.1.30) | Acetyl-CoA + L-serine => O-Acetyl-L-serine + CoA | cytosol | 2.3.1.30 | 1217659.3.1488_1.peg or 1217659.3.308_3.peg | -
2-keto-4-methylthiobutyrate transamination | 2-keto-4-methylthiobutyrate + L-glutamate => 2-Oxoglutarate + L-methionine | cytosol | 2.6.1.5, 2.6.1.57 | F927_RS16180 | -
L-Serine Ammonia-Lyase Ec:4.3.1.17 | L-serine => Ammonium + Pyruvate | cytosol | 4.3.1.17 | F927_RS06370 and F927_RS06370 | -

Genes: DS737_RS15290, F927_RS12975, F927_RS05115, ahcY, WP_005084747.1, F927_RS13585, F927_RS03145, 1217659.3.1220.peg, 1217659.3.715.peg, F927_RS01315, F927_RS15470, F927_RS09975, F927_RS14670, WP_005086842.1, 1217659.3.2959_5.peg, 1217659.3.53_7.peg, 1217659.3.556_18.peg, F927_RS02085, 1217659.3.480.peg, F927_RS02025, 1217659.3.3040.peg, F927_RS08405, 1217659.3.227_18.peg, F927_RS07280, 1217659.3.1488_1.peg, 1217659.3.308_3.peg, WP_005080799.1, F927_RS11515, gloA, F927_RS16180, F927_RS06370

Subsystem: Methionine and cysteine metabolism